Threonine and Lysine Metabolism in an organism or community that the file does not name
Subsystem of yeast (arianccbasile/FBA_OLISSIPO_Winter_School), a genome-scale metabolic model of an organism or community that the file does not name. It holds 10 reactions and 6 genes.
The model file names no subsystems; reactions are grouped by the subsystem or pathway that their identifiers have in BiGG, VMH, KEGG or MetaCyc, so a group may be only a fragment of its pathway.

1. Aspartate kinase, EC 2.7.2.4
   L-Aspartate + ATP ⇌ 4-Phospho-L-aspartate + ADP  (cytosol)
   Genes: sp_P10869_AK_YEAST

2. L-allo-threonine dehydrogenase, EC 1.1.1.381
   L-Allo-threonine + Nicotinamide adenine dinucleotide phosphate ⇌ L-2-Amino-3-oxobutanoate + H+ + Nicotinamide adenine dinucleotide phosphate - reduced  (cytosol)
   Genes: G_sp_P38286_MKAR_YEAST or sp_P40579_YIV5_YEAST or sp_Q05016_YM71_YEAST

3. Homoserine kinase, EC 2.7.1.39
   ATP + L-Homoserine → ADP + H+ + O-Phospho-L-homoserine  (cytosol)
   Genes: sp_P17423_KHSE_YEAST

4. Threonine synthase, EC 4.2.3.1
   H2O + O-Phospho-L-homoserine → Phosphate + L-Threonine  (cytosol)
   Genes: sp_P16120_THRC_YEAST

5. Dihydrodipicolinate synthase
   L-Aspartate 4-semialdehyde + Pyruvate → 2,3-Dihydrodipicolinate + H+ + 2 H2O  (cytosol)

6. Succinyl-diaminopimelate desuccinylase, EC 3.5.1.18
   H2O + N-Succinyl-LL-2,6-diaminoheptanedioate → LL-2,6-Diaminoheptanedioate + Succinate  (cytosol)

7. Diaminopimelate epimerase, EC 5.1.1.7
   LL-2,6-Diaminoheptanedioate ⇌ Meso-2,6-Diaminoheptanedioate  (cytosol)

8. Diaminopimelate decarboxylase, EC 4.1.1.20
   Meso-2,6-Diaminoheptanedioate + H+ → CO2 + L-Lysine  (cytosol)

9. Succinyldiaminopimelate transaminase, EC 2.6.1.17
   2-Oxoglutarate + N-Succinyl-LL-2,6-diaminoheptanedioate ⇌ L-Glutamate + N-Succinyl-2-L-amino-6-oxoheptanedioate  (cytosol)

10. Tetrahydrodipicolinate succinylase, EC 2.3.1.117
   H2O + Succinyl-CoA + 2,3,4,5-Tetrahydrodipicolinate → Coenzyme A + N-Succinyl-2-L-amino-6-oxoheptanedioate  (cytosol)